Murein Biosynthesis in an organism or community that the file does not name
Subsystem of B_clarus (behzadk/ParaGEM), a genome-scale metabolic model of an organism or community that the file does not name. It holds 12 reactions and 6 genes.
The model file names no subsystems; reactions are grouped by the subsystem or pathway that their identifiers have in BiGG, VMH, KEGG or MetaCyc, so a group may be only a fragment of its pathway.

1. N-Acetylneuraminate pyruvate-lyase (ACNPLYS), EC 2.5.1.56
   N-Acetyl-D-mannosamine + H2O + Phosphoenolpyruvate -> N-Acetylneuraminate + Phosphate  (cytosol)
   Genes: EGF51508_1

2. Murein D,D-carboxypeptidase (murein5p3p) (periplasm) (MDDCP5pp), EC 3.4.16.4
   H2O + Two linked disacharide pentapeptide and tripeptide murein units (uncrosslinked, middle of chain) -> D-Alanine + Two linked disacharide tetrapeptide and tripeptide murein units (uncrosslinked, middle of chain)  (periplasm)
   Genes: EGF51376_1

3. Murein polymerizing transglycosylase (MPTG)
   2 Undecaprenyl-diphospho-N-acetylmuramoyl-(N-acetylglucosamine)-L-ala-D-glu-meso-2,6-diaminopimeloyl-D-ala-D-ala [cytosol] -> 2 H+ [cytosol] + 2 Undecaprenyl diphosphate [cytosol] + Two linked disacharide pentapeptide murein units (uncrosslinked, middle of chain) [periplasm]
   Genes: EGF54079_1 or EGF55132_1

4. Murein crosslinking transpeptidase 1A:(A2pm->D-ala) (periplasm) (MCTP1App)
   Two linked disacharide pentapeptide murein units (uncrosslinked, middle of chain) -> D-Alanine + Two disacharide linked murein units, pentapeptide crosslinked tetrapeptide (A2pm->D-ala) (middle of chain)  (periplasm)
   Genes: EGF49418_1

5. Murein D,D-carboxypeptidase (murein5px4p) (periplasm) (MDDCP1pp), EC 3.4.16.4
   H2O + Two disacharide linked murein units, pentapeptide crosslinked tetrapeptide (A2pm->D-ala) (middle of chain) -> D-Alanine + Two disacharide linked murein units, tetrapeptide corsslinked tetrapeptide (A2pm->D-ala) (middle of chain)  (periplasm)
   Genes: EGF51376_1

6. Murein crosslinking transpeptidase 1B:(A2pm->A2pm) (periplasm) (MCTP1Bpp)
   Two linked disacharide pentapeptide murein units (uncrosslinked, middle of chain) -> D-Alanyl-D-alanine + Two disacharide linked murein units, pentapeptide corsslinked tripeptide (A2pm->A2pm) (middle of chain)  (periplasm)
   Genes: EGF49418_1

7. Murein L,D-carboxypeptidase (murein5px3p) (periplasm) (MLDCP3App), EC 3.4.17.13
   H2O + Two disacharide linked murein units, pentapeptide corsslinked tripeptide (A2pm->A2pm) (middle of chain) -> D-Alanyl-D-alanine + Two disacharide linked murein units, tripeptide crosslinked tripeptide (A2pm->A2pm) (middle of chain)  (periplasm)

8. Murein D,D-carboxypeptidase (murein5p5p) (periplasm) (MDDCP3pp), EC 3.4.16.4
   H2O + Two linked disacharide pentapeptide murein units (uncrosslinked, middle of chain) -> D-Alanine + Two linked disacharide pentapeptide and tetrapeptide murein units (uncrosslinked, middle of chain)  (periplasm)
   Genes: EGF51376_1

9. Murein D,D-carboxypeptidase (murein5p4p) (periplasm) (MDDCP4pp), EC 3.4.16.4
   H2O + Two linked disacharide pentapeptide and tetrapeptide murein units (uncrosslinked, middle of chain) -> D-Alanine + Two linked disacharide tetrapeptide murein units (uncrosslinked, middle of chain)  (periplasm)
   Genes: EGF51376_1

10. Murein polymerizing transglycosylase 2 (three linked units) (MPTG2)
   Undecaprenyl-diphospho-N-acetylmuramoyl-(N-acetylglucosamine)-L-ala-D-glu-meso-2,6-diaminopimeloyl-D-ala-D-ala [cytosol] + Two linked disacharide pentapeptide murein units (uncrosslinked, middle of chain) [periplasm] -> H+ [cytosol] + Undecaprenyl diphosphate [cytosol] + Three linked disacharide pentapeptide murein units (uncrosslinked, middle of chain) [periplasm]
   Genes: EGF54980_1

11. Murein crosslinking transpeptidase 1A:(A2pm->D-ala) (periplasm) (MCTP2App)
   Three linked disacharide pentapeptide murein units (uncrosslinked, middle of chain) -> 2 D-Alanine + Three disacharide linked murein units (pentapeptide crosslinked tetrapeptide (A2pm->D-ala) tetrapeptide corsslinked tetrapeptide (A2pm->D-ala)) (middle of chain)  (periplasm)
   Genes: EGF49418_1

12. Murein D,D-carboxypeptidase (murein5px4px4p) (periplasm) (MDDCP2pp), EC 3.4.16.4
   H2O + Three disacharide linked murein units (pentapeptide crosslinked tetrapeptide (A2pm->D-ala) tetrapeptide corsslinked tetrapeptide (A2pm->D-ala)) (middle of chain) -> D-Alanine + Three disacharide linked murein units (tetrapeptide crosslinked tetrapeptide (A2pm->D-ala) & tetrapeptide corsslinked tetrapeptide (A2pm->D-ala)) (middle of chain)  (periplasm)
   Genes: EGF51376_1